# De Novo Triacylglycerol Biosynthesis TG(i-24:0/20:0/i-15:0) (SMP0042732, PW043636)

Organism: Homo sapiens
Category: Metabolite Pathway / Metabolic

## Steps
1. NADH + Dihydroxyacetone phosphate + Hydrogen Ion => NAD + Glycerol 3-phosphate; catalyst: Glycerol-3-phosphate dehydrogenase [NAD(+)], cytoplasmic (GPD1)
2. Isotetracosanoyl-CoA + Glycerol 3-phosphate => Coenzyme A + LPA(i-24:0/0:0); catalyst: Glycerol-3-phosphate acyltransferase 1, mitochondrial (GPAM)
3. Eicosanoyl-CoA + LPA(i-24:0/0:0) => Coenzyme A + PA(i-24:0/20:0); catalyst: 1-acyl-sn-glycerol-3-phosphate acyltransferase alpha (AGPAT1)
4. Water + PA(i-24:0/20:0) => DG(i-24:0/20:0/0:0) + Phosphate; catalyst: Phosphatidate phosphatase LPIN1 (LPIN1)
5. DG(i-24:0/20:0/0:0) + Isopentadecanoyl-CoA => Coenzyme A + TG(i-24:0/20:0/i-15:0); catalyst: Diacylglycerol O-acyltransferase 1 (DGAT1)

## Linked pathways
Glycolysis via Dihydroxyacetone phosphate

## Proteins
Glycerol-3-phosphate acyltransferase 1, mitochondrial (GPAM, Q9HCL2); Glycerol-3-phosphate dehydrogenase [NAD(+)], cytoplasmic (GPD1, P21695); 1-acyl-sn-glycerol-3-phosphate acyltransferase alpha (AGPAT1, Q99943); Diacylglycerol O-acyltransferase 1 (DGAT1, O75907); Phosphatidate phosphatase LPIN1 (LPIN1, Q14693)

## Metabolites
Coenzyme A; DG(i-24:0/20:0/0:0); Dihydroxyacetone phosphate; Eicosanoyl-CoA; Glycerol 3-phosphate; Hydrogen Ion; Isopentadecanoyl-CoA; Isotetracosanoyl-CoA; LPA(i-24:0/0:0); NAD; NADH; PA(i-24:0/20:0); Phosphate; TG(i-24:0/20:0/i-15:0); Water

## Description
A triglyceride (TG, triacylglycerol, TAG, or triacylglyceride) is an ester derived from glycerol and three fatty acids. Triglycerides are the main constituents of body fat in humans and other animals, as well as vegetable fat. They are also present in the blood to enable the bidirectional transference of adipose fat and blood glucose from the liver, and are a major component of human skin oils. (Wikipedia) De novo biosynthesis of triglycerides is also known as the phosphatidic acid pathway, and it is mainly associated with the liver and adipose tissue. All membrane-localized enzymes are coloured dark green in the image. First, dihydroxyacetone phosphate (or glycerone phosphate) from glycolysis is used by the cytosolic enzyme glycerol-3-phosphate dehydrogenase [NAD(+)] to synthesize sn-glycerol 3-phosphate. Second, the mitochondrial outer membrane enzyme glycerol-3-phosphate acyltransferase esterifies an acyl-group to the sn-1 position of sn-glycerol 3-phosphate to form 1-acyl-sn-glycerol 3-phosphate (lysophosphatidic acid or LPA). The next three steps are localized to the endoplasmic reticulum membrane. The enzyme 1-acyl-sn-glycerol-3-phosphate acyltransferase converts LPA into phosphatidic acid (1,2-diacyl-sn-glycerol 3-phosphate) by esterifying an acyl-group to the sn-2 position of the glycerol backbone. Next, magnesium-dependent phosphatidate phosphatase catalyzes the conversion of phosphatidic acid into diacylglycerol. Last, the enzyme diacylglycerol O-acyltransferase synthesizes triacylglycerol from diacylglycerol and a fatty acyl-CoA.

## References
PMID 18238778, PMID 21873652, PMID 16214399, PMID 8944226, PMID 24549054, PMID 7772607, PMID 14702039, PMID 17974005